Phenylalanine, tyrosine and tryptophan biosynthesis in Yarrowia lipolytica
Subsystem of v4.1.2 (Halion1/dFBA-Y.lipo), a genome-scale metabolic model of Yarrowia lipolytica. It holds 35 reactions and 20 genes.

1. 2-deoxy-D-arabino-heptulosonate 7-phosphate synthetase, EC 2.5.1.54
   D-erythrose 4-phosphate + H2O + phosphoenolpyruvate => 7-phospho-2-dehydro-3-deoxy-D-arabino-heptonic acid + phosphate  (mitochondrion)
   Genes: YALI0B20020g or YALI0C06952g

2. 3-deoxy-D-arabino-heptulosonate 7-phosphate synthetase, EC 2.5.1.54
   D-erythrose 4-phosphate + H2O + phosphoenolpyruvate => 7-phospho-2-dehydro-3-deoxy-D-arabino-heptonic acid + phosphate  (cytoplasm)
   Genes: YALI0B20020g or YALI0C06952g
   Evidence: PMID 2880280
   Note: Reaction included due to orthology and bidirectional BLAST with S. cerevisiae gene, added by getModelFromHomology

3. 3-dehydroquinate synthase, EC 1.1.1.25, 2.5.1.19, 2.7.1.71, 4.2.1.10, 4.2.3.4
   7-phospho-2-dehydro-3-deoxy-D-arabino-heptonic acid => 3-dehydroquinate + phosphate  (cytoplasm)
   Genes: YALI0F12639g
   Evidence: PMID 6355828
   Note: Reaction included due to orthology and bidirectional BLAST with S. cerevisiae gene, added by getModelFromHomology

4. 3-dehydroquinate dehydratase, EC 1.1.1.25, 2.5.1.19, 2.7.1.71, 4.2.1.10, 4.2.3.4
   3-dehydroquinate => 3-dehydroshikimate + H2O  (cytoplasm)
   Genes: YALI0F12639g
   Note: Reaction included due to orthology and bidirectional BLAST with S. cerevisiae gene, added by getModelFromHomology

5. shikimate dehydrogenase, EC 1.1.1.25, 2.5.1.19, 2.7.1.71, 4.2.1.10, 4.2.3.4
   3-dehydroshikimate + H+ + NADPH => NADP(+) + shikimate  (cytoplasm)
   Genes: YALI0F12639g
   Evidence: PMID 6355828
   Note: Reaction included due to orthology and bidirectional BLAST with S. cerevisiae gene, added by getModelFromHomology

6. prephenate dehydrogenase (NADP), EC 1.3.1.13
   NADP(+) + prephenate => 3-(4-hydroxyphenyl)pyruvate + CO2 + NADPH  (cytoplasm)
   Genes: YALI0F17644g
   Evidence: PMID 2697638
   Note: Reaction included due to orthology and bidirectional BLAST with S. cerevisiae gene, added by getModelFromHomology

7. tyrosine transaminase, EC 2.6.1.39, 2.6.1.57
   3-(4-hydroxyphenyl)pyruvate + L-glutamate <=> 2-oxoglutarate + L-tyrosine  (cytoplasm)
   Genes: YALI0E20977g
   Evidence: PMID 9491082, 9491083
   Note: Reaction included due to orthology and bidirectional BLAST with S. cerevisiae gene, added by getModelFromHomology

8. 2-aminoadipate transaminase, EC 2.6.1.39, 2.6.1.57, 2.6.1.7
   2-oxoadipic acid + L-glutamate <=> 2-oxoglutarate + L-2-aminoadipate  (cytoplasm)
   Genes: YALI0E08360g or YALI0E20977g or YALI0E28787g
   Evidence: PMID 10714900, 19342587
   Note: Reaction included due to orthology and bidirectional BLAST with S. cerevisiae gene, added by getModelFromHomology

9. aspartate transaminase, EC 2.6.1.1
   2-oxoglutarate + L-aspartate <=> L-glutamate + oxaloacetate  (cytoplasm)
   Genes: YALI0B02178g or YALI0F29337g
   Evidence: PMID 1859361
   Note: Reaction included due to bidirectional BLAST with S. cerevisiae gene, added by getModelFromHomology

10. histidinol-phosphate transaminase, EC 2.6.1.9
   3-(imidazol-4-yl)-2-oxopropyl dihydrogen phosphate + L-glutamate => 2-oxoglutarate + L-histidinol phosphate  (cytoplasm)
   Genes: YALI0E01254g
   Note: Reaction included due to orthology and bidirectional BLAST with S. cerevisiae gene, added by getModelFromHomology

11. L-erythro-4-hydroxyglutamate:2-oxoglutarate aminotransferase, EC 2.6.1.1
   2-oxoglutarate + erythro-4-hydroxy-L-glutamic acid => L-glutamate + 4-hydroxy-2-oxoglutarate  (cytoplasm)
   Genes: YALI0B02178g or YALI0F29337g
   Note: Reaction included due to bidirectional BLAST with S. cerevisiae gene, added by getModelFromHomology

12. phenylalanine transaminase, EC 2.6.1.39, 2.6.1.57
   2-oxoglutarate + L-phenylalanine <=> keto-phenylpyruvate + L-glutamate  (cytoplasm)
   Genes: YALI0E20977g
   Evidence: PMID 9491082, 9491083
   Note: Reaction included due to orthology and bidirectional BLAST with S. cerevisiae gene, added by getModelFromHomology

13. phenylalanine transaminase, EC 2.6.1.57, 2.6.1.7
   L-phenylalanine + pyruvate <=> keto-phenylpyruvate + L-alanine  (cytoplasm)
   Genes: YALI0C05258g
   Evidence: PMID 9491082, 9491083
   Note: Reaction included due to orthology with S. cerevisiae gene, added by getModelFromHomology

14. tryptophan transaminase, EC 2.6.1.57, 2.6.1.7
   keto-phenylpyruvate + L-tryptophan => indole-3-pyruvate + L-phenylalanine  (cytoplasm)
   Genes: YALI0C05258g
   Evidence: PMID 9491082, 9491083
   Note: Reaction included due to orthology with S. cerevisiae gene, added by getModelFromHomology

15. tyrosine transaminase, EC 2.6.1.57, 2.6.1.7
   3-(4-hydroxyphenyl)pyruvate + L-alanine <=> L-tyrosine + pyruvate  (cytoplasm)
   Genes: YALI0C05258g
   Evidence: PMID 9491082, 9491083
   Note: Reaction included due to orthology with S. cerevisiae gene, added by getModelFromHomology

16. tryptophan transaminase, EC 2.6.1.39, 2.6.1.57
   2-oxoglutarate + L-tryptophan => indole-3-pyruvate + L-glutamate  (cytoplasm)
   Genes: YALI0E20977g
   Evidence: PMID 9491082, 9491083
   Note: Reaction included due to orthology and bidirectional BLAST with S. cerevisiae gene, added by getModelFromHomology

17. 4-hydroxyphenylpyruvate dioxygenase, EC 1.13.11.27
   3-(4-hydroxyphenyl)pyruvate + oxygen => CO2 + homogentisate  (cytoplasm)
   Genes: YALI0B21846g
   Note: Manual curation from iYali4

18. homogentisate 1,2-dioxygenase, EC 1.13.11.5
   oxygen + homogentisate => H+ + 4-maleyl-acetoacetate  (cytoplasm)
   Note: Manual curation from iYali4

19. maleylacetoacetate isomerase, EC 5.2.1.2
   4-maleyl-acetoacetate <=> 4-fumaryl-acetoacetate  (cytoplasm)
   Note: Manual curation from iYali4

20. fumarylacetoacetase, EC 3.7.1.2
   H2O + 4-fumaryl-acetoacetate => fumarate + H+ + acetoacetate  (cytoplasm)
   Note: Manual curation from iYali4

21. shikimate kinase, EC 1.1.1.25, 2.5.1.19, 2.7.1.71, 4.2.1.10, 4.2.3.4
   ATP + shikimate => 3-phosphoshikimic acid + ADP + H+  (cytoplasm)
   Genes: YALI0F12639g
   Evidence: PMID 6355828
   Note: Reaction included due to orthology and bidirectional BLAST with S. cerevisiae gene, added by getModelFromHomology

22. 3-phosphoshikimate 1-carboxyvinyltransferase, EC 1.1.1.25, 2.5.1.19, 2.7.1.71, 4.2.1.10, 4.2.3.4
   3-phosphoshikimic acid + phosphoenolpyruvate => 5-O-(1-carboxyvinyl)-3-phosphoshikimic acid + phosphate  (cytoplasm)
   Genes: YALI0F12639g
   Evidence: PMID 6355828
   Note: Reaction included due to orthology and bidirectional BLAST with S. cerevisiae gene, added by getModelFromHomology

23. chorismate synthase, EC 4.2.3.5
   5-O-(1-carboxyvinyl)-3-phosphoshikimic acid => chorismate + phosphate  (cytoplasm)
   Genes: YALI0D17930g
   Evidence: PMID 8971708
   Note: Reaction included due to orthology and bidirectional BLAST with S. cerevisiae gene, added by getModelFromHomology

24. anthranilate synthase, EC 4.1.3.27
   chorismate + L-glutamine => anthranilate + H+ + L-glutamate + pyruvate  (cytoplasm)
   Genes: YALI0E14751g and YALI0D11110g
   Evidence: PMID 8001582
   Note: Reaction included due to orthology and bidirectional BLAST with S. cerevisiae gene, added by getModelFromHomology

25. anthranilate phosphoribosyltransferase, EC 2.4.2.18
   anthranilate + PRPP => diphosphate + N-(5-phospho-beta-D-ribosyl)anthranilate  (cytoplasm)
   Genes: YALI0D27170g
   Note: Reaction included due to orthology and bidirectional BLAST with S. cerevisiae gene, added by getModelFromHomology

26. phosphoribosylanthranilate isomerase, EC 5.3.1.24
   N-(5-phospho-beta-D-ribosyl)anthranilate => 1-(2-carboxyphenylamino)-1-deoxy-D-ribulose 5-phosphate  (cytoplasm)
   Genes: YALI0B07667g
   Evidence: PMID 348687
   Note: Reaction included due to bidirectional BLAST with S. cerevisiae gene, added by getModelFromHomology

27. indole-3-glycerol-phosphate synthase, EC 4.1.1.48, 4.1.3.27
   1-(2-carboxyphenylamino)-1-deoxy-D-ribulose 5-phosphate + H+ => 1-C-(indol-3-yl)glycerol 3-phosphate + CO2 + H2O  (cytoplasm)
   Genes: YALI0D11110g
   Evidence: PMID 6323449
   Note: Reaction included due to orthology and bidirectional BLAST with S. cerevisiae gene, added by getModelFromHomology

28. tryptophan synthase (indoleglycerol phosphate), EC 4.2.1.20
   1-C-(indol-3-yl)glycerol 3-phosphate + L-serine => glyceraldehyde 3-phosphate + H2O + L-tryptophan  (cytoplasm)
   Genes: YALI0F24893g
   Evidence: PMID 6342605
   Note: Reaction included due to orthology and bidirectional BLAST with S. cerevisiae gene, added by getModelFromHomology

29. chorismate mutase, EC 5.4.99.5
   chorismate => prephenate  (cytoplasm)
   Genes: YALI0E17479g
   Evidence: PMID 3027508
   Note: Reaction included due to orthology and bidirectional BLAST with S. cerevisiae gene, added by getModelFromHomology

30. prephenate dehydratase, EC 4.2.1.51
   H+ + prephenate => CO2 + H2O + keto-phenylpyruvate  (cytoplasm)
   Genes: YALI0B17336g
   Evidence: PMID 7502583
   Note: Reaction included due to orthology with S. cerevisiae gene, added by getModelFromHomology

31. aspartate transaminase, EC 2.6.1.1
   L-glutamate + oxaloacetate => 2-oxoglutarate + L-aspartate  (mitochondrion)
   Genes: YALI0B02178g or YALI0F29337g
   Evidence: PMID 1482685
   Note: Reaction included due to orthology with S. cerevisiae gene

32. L-erythro-4-hydroxyglutamate:2-oxoglutarate aminotransferase, EC 2.6.1.1
   2-oxoglutarate + erythro-4-hydroxy-L-glutamic acid => L-glutamate + 4-hydroxy-2-oxoglutarate  (mitochondrion)
   Genes: YALI0B02178g or YALI0F29337g
   Note: Reaction included due to orthology with S. cerevisiae gene

33. aspartate transaminase, EC 2.6.1.1
   2-oxoglutarate + L-aspartate <=> L-glutamate + oxaloacetate  (peroxisome)
   Genes: YALI0B02178g or YALI0F29337g
   Evidence: PMID 9288922
   Note: Reaction included due to bidirectional BLAST with S. cerevisiae gene, added by getModelFromHomology

34. tyrosine transaminase, EC 2.6.1.1
   3-(4-hydroxyphenyl)pyruvate + L-glutamate => 2-oxoglutarate + L-tyrosine  (peroxisome)
   Genes: YALI0B02178g or YALI0F29337g
   Note: Reaction included due to bidirectional BLAST with S. cerevisiae gene, added by getModelFromHomology

35. L-erythro-4-hydroxyglutamate:2-oxoglutarate aminotransferase, EC 2.6.1.1
   2-oxoglutarate + erythro-4-hydroxy-L-glutamic acid => 4-hydroxy-2-oxoglutarate + L-glutamate  (peroxisome)
   Genes: YALI0B02178g or YALI0F29337g
   Note: Reaction included due to bidirectional BLAST with S. cerevisiae gene, added by getModelFromHomology

Genes: YALI0E08360g, YALI0E20977g, YALI0E28787g, YALI0B20020g, YALI0C06952g, YALI0F12639g, YALI0D27170g, YALI0E14751g, YALI0D11110g, YALI0B02178g, YALI0F29337g, YALI0E17479g, YALI0D17930g, YALI0E01254g, YALI0B07667g, YALI0B17336g, YALI0F17644g, YALI0F24893g, YALI0C05258g, YALI0B21846g